Cardiolipin Biosynthesis CL(20:2(11Z,14Z)/20:4(5Z,8Z,11Z,14Z)/18:0/22:5(7Z,10Z,13Z,16Z,19Z)) (SMP0335745)

Organism: Mus musculus
Category: Metabolite Pathway / Metabolic

Summary:
Cardiolipin (CL) is an important component of the inner mitochondrial membrane where it constitutes about 20% of the total lipid composition. It is essential for the optimal function of numerous enzymes that are involved in mitochondrial energy metabolism (Wikipedia). Cardiolipin biosynthesis occurs mainly in the mitochondria, but there also exists an alternative synthesis route for CDP-diacylglycerol that takes place in the endoplasmic reticulum. This second route may supplement this pathway. All membrane-localized enzymes are coloured dark green in the image. First, dihydroxyacetone phosphate (or glycerone phosphate) from glycolysis is used by the cytosolic enzyme glycerol-3-phosphate dehydrogenase [NAD(+)] to synthesize sn-glycerol 3-phosphate. Second, the mitochondrial outer membrane enzyme glycerol-3-phosphate acyltransferase esterifies an acyl-group to the sn-1 position of sn-glycerol 3-phosphate to form 1-acyl-sn-glycerol 3-phosphate (lysophosphatidic acid or LPA). Third, the enzyme 1-acyl-sn-glycerol-3-phosphate acyltransferase converts LPA into phosphatidic acid (PA or 1,2-diacyl-sn-glycerol 3-phosphate) by esterifying an acyl-group to the sn-2 position of the glycerol backbone. PA is then transferred to the inner mitochondrial membrane to continue cardiolipin synthesis. Fourth, magnesium-dependent phosphatidate cytidylyltransferase catalyzes the conversion of PA into CDP-diacylglycerol. Fifth, CDP-diacylglycerol--glycerol-3-phosphate 3-phosphatidyltransferase synthesizes phosphatidylglycerophosphate (PGP). Sixth, phosphatidylglycerophosphatase and protein-tyrosine phosphatase dephosphorylates PGP to form phosphatidylglycerol (PG). Last, cardiolipin synthase catalyzes the synthesis of cardiolipin by transferring a phosphatidyl group from a second CDP-diacylglycerol to PG. It requires a divalent metal cation cofactor.

References:
PMID 3027100, PMID 3755721, PMID 3015943, PMID 1721057, PMID 16682971, PMID 16141072